Beta oxidation of unsaturated fatty acids (n-9) (peroxisomal) in Homo sapiens
Subsystem of MALME_3M (SysBioChalmers/EnzymeConstrained_humanModels), a genome-scale metabolic model of Homo sapiens. It holds 35 reactions and 9 genes.

reaction | equation | compartment | EC | gene rule | PMID
HMR_3326: Acyl Coenzyme A Oxidase | hexacosenoyl-CoA + O2 → H2O2 + trans,cis-2,17-hexacosadienoyl-CoA | peroxisome | 1.3.3.6 | ACOX3 or ACOX1 | -
HMR_3327: Enoyl Coenzyme A Hydratase | H2O + trans,cis-2,17-hexacosadienoyl-CoA → 3(S)-hydroxy-hexacosenoyl-CoA | peroxisome | 4.2.1.17 | HADHA and EHHADH and ECI1 and ECI2 | -
HMR_3328: 3-Hydroxyacyl Coenzyme A Dehydrogenase | 3(S)-hydroxy-hexacosenoyl-CoA + NAD+ → 3-oxo-hexacosenoyl-CoA + H+ + NADH | peroxisome | 1.1.1.35, 1.1.1.211 | ACAA1 and EHHADH and HSD17B4 | -
HMR_3329: Acetyl Coenzyme A C-Acyltransferase | 3-oxo-hexacosenoyl-CoA + CoA → (15Z)-tetracosenoyl-CoA + acetyl-CoA | peroxisome | 2.3.1.16 | ACAA1 and MYO5B | -
HMR_3330: Acyl Coenzyme A Oxidase | (15Z)-tetracosenoyl-CoA + O2 → H2O2 + trans,cis-2,15-tetracosadienoyl-CoA | peroxisome | 1.3.3.6 | ACOX3 or ACOX1 | -
HMR_3331: Enoyl Coenzyme A Hydratase | H2O + trans,cis-2,15-tetracosadienoyl-CoA → 3(S)-hydroxy-cis-15-tetracosaenoyl-CoA | peroxisome | 4.2.1.17 | HADHA and EHHADH and ECI1 and ECI2 | -
HMR_3332: 3-Hydroxyacyl Coenzyme A Dehydrogenase | 3(S)-hydroxy-cis-15-tetracosaenoyl-CoA + NAD+ → 3-oxo-cis-15-tetracosaenoyl-CoA + H+ + NADH | peroxisome | 1.1.1.35, 1.1.1.211 | ACAA1 and EHHADH and HSD17B4 | -
HMR_3333: Acetyl Coenzyme A C-Acyltransferase | 3-oxo-cis-15-tetracosaenoyl-CoA + CoA → (13Z)-docosenoyl-CoA + acetyl-CoA | peroxisome | 2.3.1.16 | ACAA1 and MYO5B | -
HMR_3334: Acyl Coenzyme A Oxidase | (13Z)-docosenoyl-CoA + O2 → H2O2 + trans,cis-2,13-docosadienoyl-CoA | peroxisome | 1.3.3.6 | ACOX3 or ACOX1 | -
HMR_3335: Enoyl Coenzyme A Hydratase | H2O + trans,cis-2,13-docosadienoyl-CoA → 3(S)-hydroxy-13-cis-docosenoyl-CoA | peroxisome | 4.2.1.17 | HADHA and EHHADH and ECI1 and ECI2 | -
HMR_3336: 3-Hydroxyacyl Coenzyme A Dehydrogenase | 3(S)-hydroxy-13-cis-docosenoyl-CoA + NAD+ → 3-oxo-13cis-docosenoyl-CoA + H+ + NADH | peroxisome | 1.1.1.35, 1.1.1.211 | ACAA1 and EHHADH and HSD17B4 | -
HMR_3337: Acetyl Coenzyme A C-Acyltransferase | 3-oxo-13cis-docosenoyl-CoA + CoA → (11Z)-eicosenoyl-CoA + acetyl-CoA | peroxisome | 2.3.1.16 | ACAA1 and MYO5B | -
HMR_3338: Acyl Coenzyme A Oxidase | (11Z)-eicosenoyl-CoA + O2 → H2O2 + trans,cis-2,11-eicosadienoyl-CoA | peroxisome | 1.3.3.6 | ACOX3 or ACOX1 | -
HMR_3339: Enoyl Coenzyme A Hydratase | H2O + trans,cis-2,11-eicosadienoyl-CoA → 3(S)-hydroxy-11-cis-eicosenoyl-CoA | peroxisome | 4.2.1.17 | HADHA and EHHADH and ECI1 and ECI2 | -
HMR_3340: 3-Hydroxyacyl Coenzyme A Dehydrogenase | 3(S)-hydroxy-11-cis-eicosenoyl-CoA + NAD+ → 3-oxo-11-cis-eicosenoyl-CoA + H+ + NADH | peroxisome | 1.1.1.35, 1.1.1.211 | ACAA1 and EHHADH and HSD17B4 | -
HMR_3342: Acyl Coenzyme A Oxidase | O2 + oleoyl-CoA → H2O2 + trans,cis-octadeca-2,9-dienoyl-CoA | peroxisome | 1.3.3.6 | ACOX3 or ACOX1 | -
HMR_3343: Enoyl Coenzyme A Hydratase | H2O + trans,cis-octadeca-2,9-dienoyl-CoA → (S)-3-hydroxyoleyleoyl-CoA | peroxisome | 4.2.1.17 | HADHA and EHHADH and ECI1 and ECI2 | -
HMR_3344: 3-Hydroxyacyl Coenzyme A Dehydrogenase | (S)-3-hydroxyoleyleoyl-CoA + NAD+ → 3-oxooleoyl-CoA + H+ + NADH | peroxisome | 1.1.1.35, 1.1.1.211 | ACAA1 and EHHADH and HSD17B4 | -
HMR_3345: Acetyl Coenzyme A C-Acyltransferase | 3-oxooleoyl-CoA + CoA → 7-hexadecenoyl-CoA + acetyl-CoA | peroxisome | 2.3.1.16 | ACAA1 and MYO5B | -
HMR_3346: Acyl Coenzyme A Oxidase | 7-hexadecenoyl-CoA + O2 → H2O2 + trans,cis-hexadeca-2,7-dienoyl-CoA | peroxisome | 1.3.3.6 | ACOX3 or ACOX1 | 1047780, 8973539, 11135616
HMR_3347: Enoyl Coenzyme A Hydratase | H2O + trans,cis-hexadeca-2,7-dienoyl-CoA → (S)-3-hydroxy-7-hexadecenoyl-CoA | peroxisome | 4.2.1.17 | HADHA and EHHADH and ECI1 and ECI2 | 9920399, 10407780, 9568246, 7923814
HMR_3348: 3-Hydroxyacyl Coenzyme A Dehydrogenase | (S)-3-hydroxy-7-hexadecenoyl-CoA + NAD+ → 3-oxo-7-hexadecenoyl-CoA + H+ + NADH | peroxisome | 1.1.1.35, 1.1.1.211 | ACAA1 and EHHADH and HSD17B4 | 7923814, 8319713, 11427448, 9920399
HMR_3349: Acetyl Coenzyme A C-Acyltransferase | 3-oxo-7-hexadecenoyl-CoA + CoA → 5-tetradecenoyl-CoA + acetyl-CoA | peroxisome | 2.3.1.16 | ACAA1 and MYO5B | 7923814, 9920399, 9568246
HMR_3350: Acyl Coenzyme A Oxidase | 5-tetradecenoyl-CoA + O2 → H2O2 + trans,cis-myristo-2,5-dienoyl-CoA | peroxisome | 1.3.3.6 | ACOX3 or ACOX1 | 1047780, 8973539, 11135616
HMR_3351: Enoyl Coenzyme A Hydratase | H2O + trans,cis-myristo-2,5-dienoyl-CoA → cis-(3S)-hydroxytetradec-5-enoyl-CoA | peroxisome | 4.2.1.17 | HADHA and EHHADH and ECI1 and ECI2 | 9568246, 7923814, 9920399, 10407780
HMR_3352: 3-Hydroxyacyl Coenzyme A Dehydrogenase | cis-(3S)-hydroxytetradec-5-enoyl-CoA + NAD+ → 3-oxomyrist-5-enoyl-CoA + H+ + NADH | peroxisome | 1.1.1.35, 1.1.1.211 | ACAA1 and EHHADH and HSD17B4 | 8319713, 11427448, 9920399, 7923814
HMR_3355 | (2E)-dodecenoyl-CoA ⇌ (3Z)-dodecenoyl-CoA | peroxisome | 5.3.3.8 | HADHA and EHHADH and ECI1 and ECI2 | 8486162
HMR_3364 | O2 + palmitoleoyl-CoA → H2O2 + trans,cis-hexadeca-2,9-dienoyl-CoA | peroxisome | 1.3.3.6 | ACOX3 or ACOX1 | 1047780, 8973539, 11135616
HMR_3365 | H2O + trans,cis-hexadeca-2,9-dienoyl-CoA → (S)-3-hydroxypalmitoleoyl-CoA | peroxisome | 4.2.1.17 | HADHA and EHHADH and ECI1 and ECI2 | 9920399, 10407780, 9568246, 7923814
HMR_3367 | (S)-3-hydroxypalmitoleoyl-CoA + NAD+ → 3-oxopalmitoleoyl-CoA + H+ + NADH | peroxisome | 1.1.1.35, 1.1.1.211 | ACAA1 and EHHADH and HSD17B4 | 7923814, 8319713, 11427448, 9920399
HMR_3368 | 3-oxopalmitoleoyl-CoA + CoA → (7Z)-tetradecenoyl-CoA + acetyl-CoA | peroxisome | 2.3.1.16 | ACAA1 and MYO5B | 7923814, 9920399, 9568246
HMR_3369 | (7Z)-tetradecenoyl-CoA + O2 → H2O2 + trans,cis-myristo-2,7-dienoyl-CoA | peroxisome | 1.3.3.6 | ACOX3 or ACOX1 | 1047780, 8973539, 11135616
HMR_3370 | H2O + trans,cis-myristo-2,7-dienoyl-CoA → cis-(3S)-hydroxytetradec-7-enoyl-CoA | peroxisome | 4.2.1.17 | HADHA and EHHADH and ECI1 and ECI2 | 9568246, 7923814, 9920399, 10407780
HMR_3372 | cis-(3S)-hydroxytetradec-7-enoyl-CoA + NAD+ → 3-oxomyrist-7-enoyl-CoA + H+ + NADH | peroxisome | 1.1.1.35, 1.1.1.211 | ACAA1 and EHHADH and HSD17B4 | 8319713, 11427448, 9920399, 7923814
HMR_3375 | (2E)-dodecenoyl-CoA ⇌ (5Z)-dodecenoyl-CoA | peroxisome | 5.3.3.8 | HADHA and EHHADH and ECI1 and ECI2 | -